Transport, Outer Membrane Porin in Klebsiella pneumoniae strain KP12772 (part 2 of 2)
Subsystem of iYL1228 strain model KP12772, a genome-scale metabolic model of Klebsiella pneumoniae strain KP12772. It holds 240 reactions and 3 genes.

119. Glycerol-3-phosphate transport via diffusion (extracellular to periplasm) (GLYC3Ptex)
   Glycerol 3-phosphate [extracellular space] <=> Glycerol 3-phosphate [periplasm]
   Genes: KPN_02430 or ompN [KPN_01445]

120. D-glycerate transport via diffusion (extracellular to periplasm) (GLYCAtex)
   (R)-Glycerate [extracellular space] <=> (R)-Glycerate [periplasm]
   Genes: KPN_02430 or ompN [KPN_01445]

121. Glycolate transport via diffusion (extracellular to periplasm) (GLYCLTtex)
   Glycolate C2H3O3 [extracellular space] <=> Glycolate C2H3O3 [periplasm]
   Genes: KPN_02430 or ompN [KPN_01445]

122. Glycerol transport via diffusion (extracellular to periplasm) (GLYCtex)
   Glycerol [extracellular space] <=> Glycerol [periplasm]
   Genes: KPN_02430 or ompN [KPN_01445]

123. Glycine transport via diffusion (extracellular to periplasm) (GLYtex)
   Glycine [extracellular space] <=> Glycine [periplasm]
   Genes: KPN_02430 or ompN [KPN_01445]

124. GMP transport via diffusion (extracellular to periplasm) (GMPtex)
   GMP C10H12N5O8P [extracellular space] <=> GMP C10H12N5O8P [periplasm]
   Genes: KPN_02430 or ompN [KPN_01445]

125. Guanosine transport via diffusion (extracellular to periplasm) (GSNtex)
   Guanosine [extracellular space] <=> Guanosine [periplasm]
   Genes: KPN_02430 or ompN [KPN_01445]

126. Glutathione (ox) transport via diffusion (extracellular to periplasm) (GTHOXtex)
   Oxidized glutathione [extracellular space] <=> Oxidized glutathione [periplasm]
   Genes: KPN_02430 or ompN [KPN_01445]

127. Glutathione transport via diffusion (extracellular to periplasm) (GTHRDtex)
   Reduced glutathione [extracellular space] <=> Reduced glutathione [periplasm]
   Genes: KPN_02430 or ompN [KPN_01445]

128. GTP transport via diffusion (extracellular to periplasm) (GTPtex)
   GTP C10H12N5O14P3 [extracellular space] <=> GTP C10H12N5O14P3 [periplasm]
   Genes: KPN_02430 or ompN [KPN_01445]

129. Hydrogen peroxide transport via diffusion (external) (H2O2tex)
   Hydrogen peroxide [extracellular space] <=> Hydrogen peroxide [periplasm]
   Genes: KPN_02430 or ompN [KPN_01445]

130. H2s transport via diffusion (extracellular to periplasm) (H2Stex)
   Hydrogen sulfide [extracellular space] <=> Hydrogen sulfide [periplasm]
   Genes: KPN_02430 or ompN [KPN_01445]

131. Hydrogen transport via diffusion (extracellular to periplasm) (H2tex)
   Hydrogen [extracellular space] <=> Hydrogen [periplasm]
   Genes: KPN_02430 or ompN [KPN_01445]

132. 3-hydroxycinnamic acid transport via diffusion (extracellular to periplasm) (HCINNMtex)
   3-hydroxycinnamic acid [extracellular space] <=> 3-hydroxycinnamic acid [periplasm]
   Genes: KPN_02430 or ompN [KPN_01445]

133. Mercury (Hg+2) transport via diffusion (extracellular to periplasm) (HG2tex)
   Mercury charged 2 Hg [extracellular space] <=> Mercury charged 2 Hg [periplasm]
   Genes: KPN_02430 or ompN [KPN_01445]

134. L-histidine transport via diffusion (extracellular to periplasm) (HIStex)
   L-Histidine [extracellular space] <=> L-Histidine [periplasm]
   Genes: KPN_02430 or ompN [KPN_01445]

135. L-homoserine transport via diffusion (extracellular to periplasm) (HOMtex)
   L-Homoserine [extracellular space] <=> L-Homoserine [periplasm]
   Genes: KPN_02430 or ompN [KPN_01445]

136. 3-(3-hydroxyphenyl)propionate transport via diffusion (extracellular to periplasm) (HPPPNtex)
   3-(3-hydroxy-phenyl)propionate [extracellular space] <=> 3-(3-hydroxy-phenyl)propionate [periplasm]
   Genes: KPN_02430 or ompN [KPN_01445]

137. Hexanoate transport via diffusion (extracellular to periplasm) (HXAtex)
   Hexanoate (n-C6:0) [periplasm] => Hexanoate (n-C6:0) [extracellular space]
   Genes: KPN_02430 or ompN [KPN_01445]

138. Hypoxanthine transport via diffusion (extracellular to periplasm) (HYXNtex)
   Hypoxanthine [extracellular space] <=> Hypoxanthine [periplasm]
   Genes: KPN_02430 or ompN [KPN_01445]

139. Proton transport via diffusion (extracellular to periplasm) (Htex)
   H+ [extracellular space] <=> H+ [periplasm]
   Genes: KPN_02430 or ompN [KPN_01445]

140. L-idonate transport via diffusion (extracellular to periplasm) (IDONtex)
   L-Idonate [extracellular space] <=> L-Idonate [periplasm]
   Genes: KPN_02430 or ompN [KPN_01445]

141. L-isoleucine transport via diffusion (extracellular to periplasm) (ILEtex)
   L-Isoleucine [extracellular space] <=> L-Isoleucine [periplasm]
   Genes: KPN_02430 or ompN [KPN_01445]

142. IMP transport via diffusion (extracellular to periplasm) (IMPtex)
   IMP C10H11N4O8P [extracellular space] <=> IMP C10H11N4O8P [periplasm]
   Genes: KPN_02430 or ompN [KPN_01445]

143. Indole transport via diffusion (extracellular to periplasm) (INDOLEtex)
   Indole [extracellular space] <=> Indole [periplasm]
   Genes: KPN_02430 or ompN [KPN_01445]

144. Inositol transport via diffusion (extracellular to periplasm) (INSTtex)
   Myo-Inositol [extracellular space] <=> Myo-Inositol [periplasm]
   Genes: KPN_02430 or ompN [KPN_01445]

145. Isethionate transport via diffusion (extracellular to periplasm) (ISETACtex)
   Isethionic acid [extracellular space] <=> Isethionic acid [periplasm]
   Genes: KPN_02430 or ompN [KPN_01445]

146. Potassium transport via diffusion (extracellular to periplasm) (Ktex)
   Potassium [extracellular space] <=> Potassium [periplasm]
   Genes: KPN_02430 or ompN [KPN_01445]

147. L-lactate transport via diffusion (extracellular to periplasm) (L_LACtex)
   L-Lactate [extracellular space] <=> L-Lactate [periplasm]
   Genes: KPN_02430 or ompN [KPN_01445]

148. Lactose transport via diffusion (extracellular to periplasm) (LCTStex)
   Lactose C12H22O11 [extracellular space] <=> Lactose C12H22O11 [periplasm]
   Genes: KPN_02430 or ompN [KPN_01445]

149. L-leucine transport via diffusion (extracellular to periplasm) (LEUtex)
   L-Leucine [extracellular space] <=> L-Leucine [periplasm]
   Genes: KPN_02430 or ompN [KPN_01445]

150. L-lysine transport via diffusion (extracellular to periplasm) (LYStex)
   L-Lysine [extracellular space] <=> L-Lysine [periplasm]
   Genes: KPN_02430 or ompN [KPN_01445]

151. L-Lyxose transport via diffusion (extracellular to periplasm) (LYXtex)
   L-Lyxose [extracellular space] <=> L-Lyxose [periplasm]
   Genes: KPN_02430 or ompN [KPN_01445]

152. D-Malate transport via diffusion (extracellular to periplasm) (MALDtex)
   D-Malate [periplasm] => D-Malate [extracellular space]
   Genes: KPN_02430 or ompN [KPN_01445]

153. Malate transport via diffusion (extracellular to periplasm) (MALtex)
   L-Malate [extracellular space] <=> L-Malate [periplasm]
   Genes: KPN_02430 or ompN [KPN_01445]

154. Mannose 6-phosphate transport via diffusion (extracellular to periplasm) (MAN6Ptex)
   D-Mannose 6-phosphate [extracellular space] <=> D-Mannose 6-phosphate [periplasm]
   Genes: KPN_02430 or ompN [KPN_01445]

155. 2-O-alpha-mannosyl-D-glycerate transport via diffusion (extracellular to periplasm) (MANGLYCtex)
   2(alpha-D-Mannosyl)-D-glycerate [extracellular space] <=> 2(alpha-D-Mannosyl)-D-glycerate [periplasm]
   Genes: KPN_02430 or ompN [KPN_01445]

156. D-mannose transport via diffusion (extracellular to periplasm) (MANtex)
   D-Mannose [extracellular space] <=> D-Mannose [periplasm]
   Genes: KPN_02430 or ompN [KPN_01445]

157. Melibiose transport via diffusion (extracellular to periplasm) (MELIBtex)
   Melibiose C12H22O11 [extracellular space] <=> Melibiose C12H22O11 [periplasm]
   Genes: KPN_02430 or ompN [KPN_01445]

158. D-methionine transport via diffusion (extracellular to periplasm) (METDtex)
   D-Methionine [extracellular space] <=> D-Methionine [periplasm]
   Genes: KPN_02430 or ompN [KPN_01445]

159. L-methionine S-oxide diffusion (extracellular) (METSOX1tex)
   L-Methionine Sulfoxide [extracellular space] <=> L-Methionine Sulfoxide [periplasm]
   Genes: KPN_02430 or ompN [KPN_01445]

160. L-methionine R-oxide diffusion (extracellular) (METSOX2tex)
   L-methionine-R-sulfoxide [extracellular space] <=> L-methionine-R-sulfoxide [periplasm]
   Genes: KPN_02430 or ompN [KPN_01445]

161. L-methionine transport via diffusion (extracellular to periplasm) (METtex)
   L-Methionine [extracellular space] <=> L-Methionine [periplasm]
   Genes: KPN_02430 or ompN [KPN_01445]

162. Magnesium (Mg+2) transport via diffusion (extracellular to periplasm) (MG2tex)
   Magnesium [extracellular space] <=> Magnesium [periplasm]
   Genes: KPN_02430 or ompN [KPN_01445]

163. S-methyl-L-methionine transport via diffusion (extracellular to periplasm) (MMETtex)
   S-Methyl-L-methionine [extracellular space] <=> S-Methyl-L-methionine [periplasm]
   Genes: KPN_02430 or ompN [KPN_01445]

164. Mannitol transport via diffusion (extracellular to periplasm) (MNLtex)
   D-Mannitol [extracellular space] <=> D-Mannitol [periplasm]
   Genes: KPN_02430 or ompN [KPN_01445]

165. Manganese (Mn+2) transport via diffusion (extracellular to periplasm) (MNtex)
   Manganese [extracellular space] <=> Manganese [periplasm]
   Genes: KPN_02430 or ompN [KPN_01445]

166. Molybdate transport via diffusion (extracellular to periplasm) (MOBDtex)
   Molybdate [extracellular space] <=> Molybdate [periplasm]
   Genes: KPN_02430 or ompN [KPN_01445]

167. Methanesulfonate transport via diffusion (extracellular to periplasm) (MSO3tex)
   Methanesulfonate [extracellular space] <=> Methanesulfonate [periplasm]
   Genes: KPN_02430 or ompN [KPN_01445]

168. Nitrious oxide transport via diffusion (extracellular to periplasm) (N2Otex)
   Nitrous oxide [extracellular space] <=> Nitrous oxide [periplasm]
   Genes: KPN_02430 or ompN [KPN_01445]

169. Nicotinic acid transport via diffusion (extracellular to periplasm) (NACtex)
   Nicotinate [extracellular space] <=> Nicotinate [periplasm]
   Genes: KPN_02430 or ompN [KPN_01445]

170. Sodium transport via diffusion (extracellular to periplasm) (NAtex)
   Sodium [extracellular space] <=> Sodium [periplasm]
   Genes: KPN_02430 or ompN [KPN_01445]

171. Ammonia transport via diffusion (extracellular to periplasm) (NH4tex)
   Ammonium [extracellular space] <=> Ammonium [periplasm]
   Genes: KPN_02430 or ompN [KPN_01445] or KPN_SPONT

172. Nickel transport via diffusion (extracellular to periplasm) (NI2tex)
   Nickel [extracellular space] <=> Nickel [periplasm]
   Genes: KPN_02430 or ompN [KPN_01445]

173. NMN transport via diffusion (extracellular to periplasm) (NMNtex)
   NMN C11H14N2O8P [extracellular space] <=> NMN C11H14N2O8P [periplasm]
   Genes: KPN_02430 or ompN [KPN_01445]

174. Nitrite transport via diffusion (extracellular to periplasm) (NO2tex)
   Nitrite [periplasm] => Nitrite [extracellular space]
   Genes: KPN_02430 or ompN [KPN_01445]

175. Nitrate transport via diffusion (extracellular to periplasm) (NO3tex)
   Nitrate [periplasm] => Nitrate [extracellular space]
   Genes: KPN_02430 or ompN [KPN_01445]

176. Nitric oxide transport via diffusion (extracellular to periplasm) (NOtex)
   Nitric oxide [extracellular space] <=> Nitric oxide [periplasm]
   Genes: KPN_02430 or ompN [KPN_01445]

177. Superoxide anion transport via diffusion (extracellular to periplasm) (O2Stex)
   Superoxide anion [extracellular space] <=> Superoxide anion [periplasm]
   Genes: KPN_02430 or ompN [KPN_01445]

178. Oxygen transport via diffusion (extracellular to periplasm) (O2tex)
   O2 [extracellular space] <=> O2 [periplasm]
   Genes: KPN_02430 or ompN [KPN_01445]

179. Octanoate transport via diffusion (extracellular to periplasm) (OCTAtex)
   Octanoate (n-C8:0) [extracellular space] <=> Octanoate (n-C8:0) [periplasm]
   Genes: KPN_02430 or ompN [KPN_01445]

180. Ornithine transport via diffusion (extracellular to periplasm) (ORNtex)
   Ornithine [extracellular space] <=> Ornithine [periplasm]
   Genes: KPN_02430 or ompN [KPN_01445]

181. Orotate transport via diffusion (extracellular to periplasm) (OROTtex)
   Orotate C5H3N2O4 [extracellular space] <=> Orotate C5H3N2O4 [periplasm]
   Genes: KPN_02430 or ompN [KPN_01445]

182. Phenethylacetaldehyde transport via diffusion (extracellular to periplasm) (PACALDtex)
   Phenylacetaldehyde [extracellular space] <=> Phenylacetaldehyde [periplasm]
   Genes: KPN_02430 or ompN [KPN_01445]

183. Phenethylamine transport via diffusion (extracellular to periplasm) (PEAMNtex)
   Phenethylamine [periplasm] => Phenethylamine [extracellular space]
   Genes: KPN_02430 or ompN [KPN_01445]

184. L-phenylalanine transport via diffusion (extracellular to periplasm) (PHEtex)
   L-Phenylalanine [extracellular space] <=> L-Phenylalanine [periplasm]
   Genes: KPN_02430 or ompN [KPN_01445]

185. Phosphate transport via diffusion (extracellular to periplasm) (PItex)
   Phosphate [extracellular space] <=> Phosphate [periplasm]
   Genes: KPN_02430 or ompN [KPN_01445]

186. Pantothenate transport via diffusion (extracellular to periplasm) (PNTOtex)
   (R)-Pantothenate [extracellular space] <=> (R)-Pantothenate [periplasm]
   Genes: KPN_02430 or ompN [KPN_01445]

187. Propanal transport via diffusion (extracellular to periplasm) (PPALtex)
   Propanal [extracellular space] <=> Propanal [periplasm]
   Genes: KPN_02430 or ompN [KPN_01445]

188. Propionate transport via diffusion (PPAtex)
   Propionate (n-C3:0) [extracellular space] <=> Propionate (n-C3:0) [periplasm]
   Genes: KPN_02430 or ompN [KPN_01445]

189. 3-phenylpropionate transport via diffusion (extracellular to periplasm) (PPPNtex)
   Phenylpropanoate [extracellular space] <=> Phenylpropanoate [periplasm]
   Genes: KPN_02430 or ompN [KPN_01445]

190. Phosphonate transport via diffusion (extracellular to periplasm) (PPTtex)
   Phosphonate [extracellular space] <=> Phosphonate [periplasm]
   Genes: KPN_02430 or ompN [KPN_01445]

191. L-Prolinylglycine transport via diffusion (extracellular to periplasm) (PROGLYtex)
   L-Prolinylglycine [extracellular space] <=> L-Prolinylglycine [periplasm]
   Genes: KPN_02430 or ompN [KPN_01445]

192. L-proline transport via diffusion (extracellular to periplasm) (PROtex)
   L-Proline [extracellular space] <=> L-Proline [periplasm]
   Genes: KPN_02430 or ompN [KPN_01445]

193. Psicoselysine transporter via diffusion (extracellular) (PSCLYStex)
   Psicoselysine [extracellular space] <=> Psicoselysine [periplasm]
   Genes: KPN_02430 or ompN [KPN_01445]

194. Phospho-L-serine transport via diffusion (extracellular to periplasm) (PSERtex)
   O-Phospho-L-serine [extracellular space] <=> O-Phospho-L-serine [periplasm]
   Genes: KPN_02430 or ompN [KPN_01445]

195. Putrescine transport via diffusion (extracellular to periplasm) (PTRCtex)
   Putrescine [extracellular space] <=> Putrescine [periplasm]
   Genes: KPN_02430 or ompN [KPN_01445]

196. Pyruvate transport via diffusion (extracellular to periplasm) (PYRtex)
   Pyruvate [extracellular space] <=> Pyruvate [periplasm]
   Genes: KPN_02430 or ompN [KPN_01445]

197. Ribose 5-phosphate transport via diffusion (extracellular to periplasm) (R5Ptex)
   Alpha-D-Ribose 5-phosphate [extracellular space] <=> Alpha-D-Ribose 5-phosphate [periplasm]
   Genes: KPN_02430 or ompN [KPN_01445]

198. Ribose transport via diffusion (extracellular to periplasm) (RIBtex)
   D-Ribose [extracellular space] <=> D-Ribose [periplasm]
   Genes: KPN_02430 or ompN [KPN_01445]

199. L-rhamnose transport via diffusion (extracellular to periplasm) (RMNtex)
   L-Rhamnose [extracellular space] <=> L-Rhamnose [periplasm]
   Genes: KPN_02430 or ompN [KPN_01445]

200. D-sorbitol transport via diffusion (extracellular to periplasm) (SBTtex)
   D-Sorbitol [extracellular space] <=> D-Sorbitol [periplasm]
   Genes: KPN_02430 or ompN [KPN_01445]

201. L-serine transport via diffusion (extracellular to periplasm) (SERtex)
   L-Serine [extracellular space] <=> L-Serine [periplasm]
   Genes: KPN_02430 or ompN [KPN_01445]

202. Shikimate transport via diffusion (extracellular to periplasm) (SKMtex)
   Shikimate [extracellular space] <=> Shikimate [periplasm]
   Genes: KPN_02430 or ompN [KPN_01445]

203. SO2 transport via diffusion (extracellular to periplasm) (SO2tex)
   Sulfur dioxide [extracellular space] <=> Sulfur dioxide [periplasm]
   Genes: KPN_02430 or ompN [KPN_01445]

204. Sulfite transport via diffusion (extracellular to periplasm) (SO3tex)
   Sulfite [extracellular space] <=> Sulfite [periplasm]
   Genes: KPN_02430 or ompN [KPN_01445]

205. Sulfate transport via diffusion (extracellular to periplasm) (SO4tex)
   Sulfate [extracellular space] <=> Sulfate [periplasm]
   Genes: KPN_02430 or ompN [KPN_01445]

206. Spermidine transport via diffusion (extracellular to periplasm) (SPMDtex)
   Spermidine [extracellular space] <=> Spermidine [periplasm]
   Genes: KPN_02430 or ompN [KPN_01445]

207. Succinate transport via diffusion (extracellular to periplasm) (SUCCtex)
   Succinate [periplasm] => Succinate [extracellular space]
   Genes: KPN_02430 or ompN [KPN_01445]

208. Sulfoaceate transport via diffusion (extracellular to periplasm) (SULFACtex)
   Sulfoacetate [extracellular space] <=> Sulfoacetate [periplasm]
   Genes: KPN_02430 or ompN [KPN_01445]

209. Tartrate transport via diffusion (extracellular to periplasm) (TARTRtex)
   L-tartrate [periplasm] => L-tartrate [extracellular space]
   Genes: KPN_02430 or ompN [KPN_01445]

210. Taurine transport via diffusion (extracellular to periplasm) (TAURtex)
   Taurine C2H7NO3S [extracellular space] <=> Taurine C2H7NO3S [periplasm]
   Genes: KPN_02430 or ompN [KPN_01445]

211. Thiocyanate transport via diffusion (extracellular to periplasm) (TCYNTtex)
   Thiocyanate [extracellular space] <=> Thiocyanate [periplasm]
   Genes: KPN_02430 or ompN [KPN_01445]

212. Thymidine transport via diffusion (extracellular to periplasm) (THMDtex)
   Thymidine C10H14N2O5 [extracellular space] <=> Thymidine C10H14N2O5 [periplasm]
   Genes: KPN_02430 or ompN [KPN_01445]

213. Thiamine transport via diffusion (extracellular to periplasm) (THMtex)
   Thiamin [extracellular space] <=> Thiamin [periplasm]
   Genes: KPN_02430 or ompN [KPN_01445]

214. Phospho-L-threonine transport via diffusion (extracellular to periplasm) (THRPtex)
   L-Threonine O-3-phosphate [extracellular space] <=> L-Threonine O-3-phosphate [periplasm]
   Genes: KPN_02430 or ompN [KPN_01445]

215. L-threonine transport via diffusion (extracellular to periplasm) (THRtex)
   L-Threonine [periplasm] => L-Threonine [extracellular space]
   Genes: KPN_02430 or ompN [KPN_01445]

216. Thymine transport via diffusion (extracellular to periplasm) (THYMtex)
   Thymine C5H6N2O2 [extracellular space] <=> Thymine C5H6N2O2 [periplasm]
   Genes: KPN_02430 or ompN [KPN_01445]

217. Trimethylamine N-oxide transport via diffusion (extracellular to periplasm) (TMAOtex)
   Trimethylamine N-oxide [extracellular space] <=> Trimethylamine N-oxide [periplasm]
   Genes: KPN_02430 or ompN [KPN_01445]

218. Trimethylamine transport via diffusion (extracellular to periplasm) (TMAtex)
   Trimethylamine [extracellular space] <=> Trimethylamine [periplasm]
   Genes: KPN_02430 or ompN [KPN_01445]

219. Trehalose transport via diffusion (extracellular to periplasm) (TREtex)
   Trehalose [extracellular space] <=> Trehalose [periplasm]
   Genes: KPN_02430 or ompN [KPN_01445]

220. L-tryptophan transport via diffusion (extracellular to periplasm) (TRPtex)
   L-Tryptophan [extracellular space] <=> L-Tryptophan [periplasm]
   Genes: KPN_02430 or ompN [KPN_01445]

221. Thiosulfate transport via diffusion (extracellular to periplasm) (TSULtex)
   Thiosulfate [extracellular space] <=> Thiosulfate [periplasm]
   Genes: KPN_02430 or ompN [KPN_01445]

222. Tungstate transport via diffusion (extracellular to periplasm) (TUNGStex)
   Tungstate [extracellular space] <=> Tungstate [periplasm]
   Genes: KPN_02430 or ompN [KPN_01445]

223. Tyramine transport via diffusion (extracellular to periplasm) (TYMtex)
   Tyramine [extracellular space] <=> Tyramine [periplasm]
   Genes: KPN_02430 or ompN [KPN_01445]

224. Phopho-L-tyrosine transport via diffusion (extracellular to periplasm) (TYRPtex)
   Phosphotyrosine [extracellular space] <=> Phosphotyrosine [periplasm]
   Genes: KPN_02430 or ompN [KPN_01445]

225. L-tyrosine transport via diffusion (extracellular to periplasm) (TYRtex)
   L-Tyrosine [extracellular space] <=> L-Tyrosine [periplasm]
   Genes: KPN_02430 or ompN [KPN_01445]

226. UDP-N-acetyl-D-glucosamine transport via diffusion (extracellular to periplasm) (UACGAMtex)
   UDP-N-acetyl-D-glucosamine [extracellular space] <=> UDP-N-acetyl-D-glucosamine [periplasm]
   Genes: KPN_02430 or ompN [KPN_01445]

227. UDP-N-acetyl-D-galactosamine transport via diffusion (extracellular to periplasm) (UDPACGALtex)
   UDP-N-acetyl-D-galactosamine [extracellular space] <=> UDP-N-acetyl-D-galactosamine [periplasm]
   Genes: KPN_02430 or ompN [KPN_01445]

228. UDPgalactose transport via diffusion (extracellular to periplasm) (UDPGALtex)
   UDPgalactose [extracellular space] <=> UDPgalactose [periplasm]
   Genes: KPN_02430 or ompN [KPN_01445]

229. UDP-D-glucuronate transport via diffusion (extracellular to periplasm) (UDPGLCURtex)
   UDP-D-glucuronate [extracellular space] <=> UDP-D-glucuronate [periplasm]
   Genes: KPN_02430 or ompN [KPN_01445]

230. UDPglucose transport via diffusion (extracellular to periplasm) (UDPGtex)
   UDPglucose [extracellular space] <=> UDPglucose [periplasm]
   Genes: KPN_02430 or ompN [KPN_01445]

231. UMP transport via diffusion (extracellular to periplasm) (UMPtex)
   UMP C9H11N2O9P [extracellular space] <=> UMP C9H11N2O9P [periplasm]
   Genes: KPN_02430 or ompN [KPN_01445]

232. Uracil transport via diffusion (extracellular to periplasm) (URAtex)
   Uracil [extracellular space] <=> Uracil [periplasm]
   Genes: KPN_02430 or ompN [KPN_01445]

233. Urea transport via diffusion (extracellular to periplasm) (UREAtex)
   Urea CH4N2O [extracellular space] <=> Urea CH4N2O [periplasm]
   Genes: KPN_02430 or ompN [KPN_01445]

234. L-valine transport via diffusion (extracellular to periplasm) (VALtex)
   L-Valine [extracellular space] <=> L-Valine [periplasm]
   Genes: KPN_02430 or ompN [KPN_01445]

235. Xanthine transport via diffusion (extracellular to periplasm) (XANtex)
   Xanthine [extracellular space] <=> Xanthine [periplasm]
   Genes: KPN_02430 or ompN [KPN_01445]

236. XMP transport via diffusion (extracellular to periplasm) (XMPtex)
   Xanthosine 5'-phosphate [extracellular space] <=> Xanthosine 5'-phosphate [periplasm]
   Genes: KPN_02430 or ompN [KPN_01445]

237. Xanthosine transport via diffusion (extracellular to periplasm) (XTSNtex)
   Xanthosine [extracellular space] <=> Xanthosine [periplasm]
   Genes: KPN_02430 or ompN [KPN_01445]

238. L-xylulose transport via diffusion (extracellular to periplasm) (XYLUtex)
   L-Xylulose [extracellular space] <=> L-Xylulose [periplasm]
   Genes: KPN_02430 or ompN [KPN_01445]

239. D-xylose transport via diffusion (extracellular to periplasm) (XYLtex)
   D-Xylose [extracellular space] <=> D-Xylose [periplasm]
   Genes: KPN_02430 or ompN [KPN_01445]

240. Zinc (Zn+2) transport via diffusion (extracellular to periplasm) (Zn2tex)
   Zinc [extracellular space] <=> Zinc [periplasm]
   Genes: KPN_02430 or ompN [KPN_01445]